AGORA2 Clostridium bolteae 90A5: Purine catabolism
Organism: Clostridium bolteae 90A5
18 reactions and 64 genes.

reaction | equation | compartment | EC | gene rule | PMID
5aizc decarboxylase | 5-amino-1-(5-phospho-D-ribosyl)imidazole-4-carboxylate + H+ => 5-amino-1-(5-phospho-D-ribosyl)imidazole + CO2 | cytosol | 4.1.1.21 | (HMPREF1095_RS05590 and unknown gene) or HMPREF1095_RS05590 | -
5-Hydroxyisourate amidohydrolase | 5-Hydroxyisourate + H2O <=> 5-Hydroxy-2-oxo-4-ureido-2,5-dihydro-1H-imidazole-5-carboxylate + H+ | cytosol | - | HMPREF1095_RS20145 or WP_002568974.1 | -
adenosine hydrolase | Adenosine + H2O => Adenine + D-ribose | cytosol | 3.2.2.8 | (HMPREF1095_RS06020 or HMPREF1095_RS24435 or HMPREF1095_RS24530) or HMPREF1095_RS18150 | -
Purine-Nucleoside Phosphorylase (Deoxyadenosine) | 2-deoxyadenosine + phosphate <=> 2-Deoxy-D-ribose 1-phosphate + Adenine | cytosol | 2.4.2.1 | (HMPREF1095_RS24525 or HMPREF1095_RS19950 or HMPREF1095_RS09305 or HMPREF1095_RS12555) or (WP_002568933.1 or WP_002566757.1 or WP_002564362.1) | -
Purine-Nucleoside Phosphorylase (Deoxyguanosine) | Deoxyguanosine + phosphate <=> 2-Deoxy-D-ribose 1-phosphate + Guanine | cytosol | 2.4.2.1, 2.4.2.4 | (HMPREF1095_RS09305 or HMPREF1095_RS12555 or HMPREF1095_RS24525 or HMPREF1095_RS19950) or (WP_002564362.1 or WP_002568933.1 or WP_002566757.1) | -
Purine-Nucleoside Phosphorylase (Deoxyinosine) | Deoxyinosine + phosphate <=> 2-Deoxy-D-ribose 1-phosphate + Hypoxanthine | cytosol | 2.4.2.1, 2.4.2.4 | (HMPREF1095_RS12555 or HMPREF1095_RS09305 or HMPREF1095_RS19950 or HMPREF1095_RS24525) or (WP_002564362.1 or WP_002568933.1 or WP_002566757.1) | -
Purine-Nucleoside Phosphorylase (Inosine) | Inosine + phosphate <=> Hypoxanthine + alpha-D-Ribose 1-phosphate | cytosol | 2.4.2.1, 2.4.2.15 | (HMPREF1095_RS24525 or HMPREF1095_RS19950 or HMPREF1095_RS12555 or HMPREF1095_RS09305) or (WP_002564362.1 or WP_002566757.1 or WP_002568933.1) | -
Purine nucleoside:orthophosphate ribosyltransferase | Nebularine + phosphate <=> Purine + alpha-D-Ribose 1-phosphate | cytosol | - | WP_002568933.1 or WP_002566757.1 or WP_002564362.1 | -
Purine-Nucleoside Phosphorylase (Guanosine) | Guanosine + phosphate <=> Guanine + alpha-D-Ribose 1-phosphate | cytosol | 2.4.2.1, 2.4.2.15 | (HMPREF1095_RS12555 or HMPREF1095_RS09305 or HMPREF1095_RS19950 or HMPREF1095_RS24525) or (WP_002566757.1 or WP_002568933.1 or WP_002564362.1) | -
Guanine Deaminase | Guanine + H2O + H+ => Ammonium + Xanthine | cytosol | 3.5.4.3 | HMPREF1095_RS28625 or HMPREF1095_RS03290 or HMPREF1095_RS14065 or HMPREF1095_RS05310 | -
xanthine phosphoribosyltransferase | 5-Phospho-alpha-D-ribose 1-diphosphate + Xanthine => Diphosphate + Xanthosine 5-phosphate | cytosol | 2.4.2.22, 2.4.2.8 | HMPREF1095_RS22885 or (HMPREF1095_RS24600 or WP_002566742.1) | -
Xanthine:NAD+ Oxidoreductase | H2O + NAD+ + Xanthine => H+ + NADH + Urate | cytosol | 1.17.1.4 | (HMPREF1095_RS03305 or HMPREF1095_RS15545 or HMPREF1095_RS24485 or HMPREF1095_RS06270 or HMPREF1095_RS04505 or HMPREF1095_RS05325) and (HMPREF1095_RS27470 or HMPREF1095_RS05385 or HMPREF1095_RS15540 or HMPREF1095_RS16710 or HMPREF1095_RS24480 or HMPREF1095_RS05320 or HMPREF1095_RS08680 or HMPREF1095_RS04580 or HMPREF1095_RS28420 or HMPREF1095_RS06275 or HMPREF1095_RS04360 or HMPREF1095_RS04515 or HMPREF1095_RS03300 or HMPREF1095_RS05365) and (HMPREF1095_RS05360 or HMPREF1095_RS28415 or HMPREF1095_RS04575 or HMPREF1095_RS06265 or HMPREF1095_RS24490 or HMPREF1095_RS16715 or HMPREF1095_RS08675 or HMPREF1095_RS04510 or HMPREF1095_RS05330 or HMPREF1095_RS05380 or HMPREF1095_RS27465 or HMPREF1095_RS03310 or HMPREF1095_RS04360) | -
Urate-3-ribonucleoside:orthophosphate D-ribosyltransferase | phosphate + Urate-3-ribonucleoside <=> alpha-D-Ribose 1-phosphate + Urate | cytosol | - | WP_002564726.1 or HMPREF1095_RS07135 | -
Xanthine:Oxygen Oxidoreductase | H2O + O2 + Xanthine => Hydrogen peroxide + Urate | cytosol | 1.17.3.2 | WP_002569873.1 or WP_002567688.1 | -
allantoinase | Allantoin + H2O => allantoate + H+ | cytosol | 3.5.2.5 | WP_002564596.1 or WP_002564598.1 or HMPREF1095_RS07850 or HMPREF1095_RS07860 | -
5-Nucleotidase (IMP) | H2O + IMP => Inosine + phosphate | cytosol | 3.1.3.5, 3.1.3.99 | HMPREF1095_RS21875 | -
ureidoglycolate dehydrogenase | NAD+ + (-)-Ureidoglycolate => H+ + NADH + Oxalureate | cytosol | 1.1.1.154 | (WP_002564592.1 or HMPREF1095_RS07880) or (WP_002564592.1 or HMPREF1095_RS07880) | -
(S)-urdglyc[c]:nad[c]P+ oxidoreductase | NADP+ + (-)-Ureidoglycolate <=> H+ + NADPH + Oxalureate | cytosol | 1.1.1.154 | (HMPREF1095_RS07880 or WP_002564592.1) or (WP_002564592.1 or HMPREF1095_RS07880) | -

Genes: HMPREF1095_RS05590, HMPREF1095_RS20145, WP_002568974.1, HMPREF1095_RS06020, HMPREF1095_RS24435, HMPREF1095_RS24530, HMPREF1095_RS18150, WP_002564596.1, WP_002564598.1, HMPREF1095_RS07850, HMPREF1095_RS07860, HMPREF1095_RS28625, HMPREF1095_RS03290, HMPREF1095_RS14065, HMPREF1095_RS05310, HMPREF1095_RS21875, WP_002568933.1, WP_002566757.1, WP_002564362.1, HMPREF1095_RS24525, HMPREF1095_RS19950, HMPREF1095_RS09305, HMPREF1095_RS12555, WP_002564592.1, HMPREF1095_RS07880, WP_002564726.1, HMPREF1095_RS07135, HMPREF1095_RS22885, HMPREF1095_RS24600, WP_002566742.1, HMPREF1095_RS03305, HMPREF1095_RS15545, HMPREF1095_RS24485, HMPREF1095_RS06270, HMPREF1095_RS04505, HMPREF1095_RS05325, HMPREF1095_RS27470, HMPREF1095_RS05385, HMPREF1095_RS15540, HMPREF1095_RS16710, HMPREF1095_RS24480, HMPREF1095_RS05320, HMPREF1095_RS08680, HMPREF1095_RS04580, HMPREF1095_RS28420, HMPREF1095_RS06275, HMPREF1095_RS04360, HMPREF1095_RS04515, HMPREF1095_RS03300, HMPREF1095_RS05365, HMPREF1095_RS05360, HMPREF1095_RS28415, HMPREF1095_RS04575, HMPREF1095_RS06265, HMPREF1095_RS24490, HMPREF1095_RS16715, HMPREF1095_RS08675, HMPREF1095_RS04510, HMPREF1095_RS05330, HMPREF1095_RS05380, HMPREF1095_RS27465, HMPREF1095_RS03310, WP_002569873.1, WP_002567688.1